AGORA2 Escherichia coli KTE123: Cholesterol metabolism
Organism: Escherichia coli KTE123
5 reactions and 6 genes.

- Dimethylallyl diphosphate + Isopentenyl diphosphate => Geranyl diphosphate + Diphosphate in the cytosol. Dimethylallyltranstransferase (EC 2.5.1.1), encoded by (WP_000347226.1 or A1YA_RS11425) and A1YA_RS20240 and unknown genes.
- Geranyl diphosphate + Isopentenyl diphosphate => Farnesyl diphosphate + Diphosphate in the cytosol. Geranyltranstransferase (EC 2.5.1.10), encoded by (unknown gene and A1YA_RS20240 and unknown gene and (A1YA_RS11425 or WP_000347226.1)) or (WP_000347226.1 or A1YA_RS11425).
- Farnesyl diphosphate + Isopentenyl diphosphate => 2-trans,6-trans,10-trans-geranylgeranyl diphosphate(3-) + Diphosphate in the cytosol. Farnesyltranstransferase (EC 2.5.1.29), encoded by A1YA_RS20240.
- Farnesyl diphosphate + Isopentenyl diphosphate => Diphosphate + trans,trans,cis-Geranylgeranyl diphosphate in the cytosol. Farnesyltranstransferase (Trans, Trans, Cis-Geranylgeranyl Diphosphate-Generating) (EC 2.5.1.-), encoded by A1YA_RS12515.
- proton + Nicotinamide adenine dinucleotide - reduced + O2 + squalene => (S)-2,3-epoxysqualene + Water + Nicotinamide adenine dinucleotide in the cytosol. Squalene epoxidase (nad[c]), encoded by WP_001350871.1 or WP_001350654.1.

Genes: WP_000347226.1, A1YA_RS11425, A1YA_RS20240, A1YA_RS12515, WP_001350871.1, WP_001350654.1